Sphingolipid Metabolism in an organism or community that the file does not name
Subsystem of iCT646 (ModelSEED/ModelSEEDDatabase), a genome-scale metabolic model of an organism or community that the file does not name. It holds 21 reactions and 8 genes.

reaction | equation | compartment | EC | gene rule | PMID
serine C-palmitoyltransferase | H+ + Palmitoyl-CoA (n-C16:0CoA) + L-Serine => CO2 + 3-Dehydrosphinganine + CoA | cytoplasm | 2.3.1.50 | CTRG_03040 and CTRG_03672 | -
3-Dehydrosphinganine reductase | H+ + 3-Dehydrosphinganine + NADPH => NADP+ + Sphinganine | cytoplasm | 1.1.1.102 | CTRG_03069 | -
Ceramide-1 synthase (24C) | Sphinganine + tetracosanoyl-CoA (n-C24:0CoA) => H+ + CoA + Ceramide-1 (Sphinganine:n-C24:0) | cytoplasm | 2.3.1.24 | CTRG_00979 | -
alkaline ceramidase (ceramide-1) | H+ + CoA + Ceramide-1 (Sphinganine:n-C24:0) => Sphinganine + tetracosanoyl-CoA (n-C24:0CoA) | cytoplasm | - | CTRG_00979 | -
Ceramide-1 synthase (26C) | Sphinganine + Hexacosanoyl-CoA (n-C26:0CoA) => H+ + CoA + Ceramide-1 (Sphinganine:n-C26:0) | cytoplasm | 2.3.1.24 | CTRG_00979 | -
alkaline ceramidase (ceramide-1) | H+ + CoA + Ceramide-1 (Sphinganine:n-C26:0) => Sphinganine + Hexacosanoyl-CoA (n-C26:0CoA) | cytoplasm | - | CTRG_00979 | -
Ceramide-2 synthase (26C) | Hexacosanoyl-CoA (n-C26:0CoA) + Phytosphingosine => H+ + CoA + Ceramide-2 (Phytosphingosine:n-C26:0) | cytoplasm | 2.3.1.24 | CTRG_00979 | -
alkaline ceramidase (ceramide-2) | H+ + CoA + Ceramide-2 (Phytosphingosine:n-C26:0) => Hexacosanoyl-CoA (n-C26:0CoA) + Phytosphingosine | cytoplasm | - | CTRG_00979 | -
Ceramide-2 synthase (24C) | tetracosanoyl-CoA (n-C24:0CoA) + Phytosphingosine => H+ + CoA + Ceramide-2 (Phytosphingosine:n-C24:0) | cytoplasm | 2.3.1.24 | CTRG_00979 | -
alkaline ceramidase (ceramide-2) | H+ + CoA + Ceramide-2 (Phytosphingosine:n-C24:0) => tetracosanoyl-CoA (n-C24:0CoA) + Phytosphingosine | cytoplasm | - | CTRG_00979 | -
sphingolipid long chain base kinase (phytosphingosine) | ATP + Phytosphingosine => H+ + ADP + Phytosphingosine 1-phosphate | cytoplasm | 2.7.1.91 | CTRG_03443 | -
phytosphingosine phosphate lyase | Phytosphingosine 1-phosphate => Ethanolamine phosphate + 2-Hydroxy-hexadecanal | cytoplasm | 4.1.2.27 | CTRG_02474 | -
sphingoid base-phosphate phosphatase (phytosphingosine 1-phosphate) | H2O + Phytosphingosine 1-phosphate => Phosphate + Phytosphingosine | cytoplasm | 3.1.3 | CTRG_04440 | -
Ceramide-3 synthase (24C) | H+ + O2 + NADPH + Ceramide-2 (Phytosphingosine:n-C24:0) => H2O + NADP+ + Ceramide-3 (Phytosphingosine:n-C24:0OH) | cytoplasm | 1.14.13.169 | CTRG_01360 | -
Ceramide-3 synthase (26C) | H+ + O2 + NADPH + Ceramide-2 (Phytosphingosine:n-C26:0) => H2O + NADP+ + Ceramide-3 (Phytosphingosine:n-C26:0OH) | cytoplasm | 1.14.13.169 | CTRG_01360 | -
Phytosphingosine synthesis | H+ + O2 + NADPH + Sphinganine => H2O + NADP+ + Phytosphingosine | cytoplasm | 1.14.13.169 | CTRG_01360 | -
sphingolipid long chain base kinase (sphinganine) | Sphinganine + ATP => H+ + ADP + Sphinganine 1-phosphate | cytoplasm | 2.7.1.91 | CTRG_03443 | -
sphingoid base-phosphate phosphatase (sphinganine 1-phosphatase) | H2O + Sphinganine 1-phosphate => Phosphate + Sphinganine | cytoplasm | 3.1.3, 3.1.3.-, 3.1.3.4 | CTRG_04440 | -
sphinganine phosphate lyase | Sphinganine 1-phosphate => Ethanolamine phosphate + Hexadecanal | cytoplasm | 4.1.2.27 | CTRG_02474 | -
Ceramide-1 hydroxylase (26C) | H+ + O2 + NADPH + Ceramide-1 (Sphinganine:n-C26:0) => H2O + NADP+ + Ceramide-2 (Phytosphingosine:n-C26:0) | cytoplasm | 1.14.13.169 | CTRG_01360 | -
Ceramide-1 hydroxylase (24C) | H+ + O2 + NADPH + Ceramide-1 (Sphinganine:n-C24:0) => H2O + NADP+ + Ceramide-2 (Phytosphingosine:n-C24:0) | cytoplasm | 1.14.13.169 | CTRG_01360 | -

Genes: CTRG_03069, CTRG_00979, CTRG_01360, CTRG_02474, CTRG_04440, CTRG_03040, CTRG_03672, CTRG_03443